Arginine and proline metabolism in Mycobacterium abscessus M94
Subsystem of AGORA2 Mycobacterium abscessus M94, a genome-scale metabolic model of Mycobacterium abscessus M94, version 2.01. It holds 23 reactions and 28 genes.
Reactions are grouped by the subsystem they have in other AGORA2 strains.

1. 5-deoxyadenosine nuclosidase
   5-Deoxyadenosine + H2O → 5-deoxyribose + Adenine  (cytoplasm)

2. acetylglutamate kinase, EC 2.7.2.8
   N-acetyl-L-glutamate(2-) + ATP → N-acetyl-L-gamma-glutamyl phosphate(3-) + ADP  (cytoplasm)
   Genes: 1158135.4.2897_19_1.peg

3. Trans-aconitate methyltransferase, EC 2.1.1.144
   trans-Aconitate + S-Adenosyl-L-methionine → E-3-carboxy-2-pentenedioate 6-methyl ester + S-Adenosyl-L-homocysteine  (cytoplasm)
   Genes: S7W_RS14005

4. acetylornithine transaminase, EC 2.6.1.11
   N(2)-acetyl-L-ornithine + 2-Oxoglutarate ⇌ 2-acetamido-5-oxopentanoate + L-glutamate  (cytoplasm)
   Genes: 1158135.4.2898_7.peg

5. glutamate 5-kinase, EC 2.7.2.11
   ATP + L-glutamate → ADP + L-Glutamate 5-phosphate  (cytoplasm)
   Genes: 1158135.4.1399.peg

6. Glutamate-5-semialdehyde dehydrogenase, reversible, EC 1.2.1.41
   L-Glutamate 5-phosphate + H+ + NADPH ⇌ L-Glutamate 5-semialdehyde + NADP+ + phosphate  (cytoplasm)
   Genes: 1158135.4.1404.peg

7. allophanate hydrolase, EC 3.5.1.54
   Allophanate + H2O + 3 H+ → 2 CO2 + 2 Ammonium  (cytoplasm)
   Genes: S7W_RS17720 or (S7W_RS08140 and S7W_RS08135)

8. amidase, EC 3.5.1.4
   4-Guanidinobutanamide + H2O → 4-Guanidinobutanoate + Ammonium  (cytoplasm)
   Genes: S7W_RS13825 or S7W_RS14125

9. amidase, EC 3.5.1.4
   H2O + 2-Phenylacetamide → Ammonium + phenylacetate  (cytoplasm)
   Genes: S7W_RS14125 or S7W_RS13825

10. amidase, EC 3.5.1.4
   Acetamide + H2O → Acetate + Ammonium  (cytoplasm)
   Genes: S7W_RS14125 or S7W_RS13825

11. amidase, EC 3.5.1.4
   Acrylamide + H2O → acrylate + Ammonium  (cytoplasm)
   Genes: S7W_RS14125 or S7W_RS13825

12. Arginine deiminase, EC 3.5.3.6
   L-arginine + H2O → L-citrulline + Ammonium  (cytoplasm)
   Genes: S7W_RS18825

13. arginine decarboxylase, EC 4.1.1.19
   L-arginine + H+ → agmatinium(2+) + CO2  (cytoplasm)
   Genes: S7W_RS13730

14. Agmantine deiminase, EC 3.5.3.12
   agmatinium(2+) + H2O → N-Carbamoylputrescine + Ammonium  (cytoplasm)
   Genes: S7W_RS21330 or S7W_RS00310 or S7W_RS13820

15. L-Erythro-4-Hydroxyglutamate:2-Oxoglutarate Aminotransferase, EC 2.6.1.1
   2-Oxoglutarate + erythro-4-hydroxy-L-glutamate(1-) → 4-hydroxy-2-oxoglutarate(2-) + L-glutamate  (cytoplasm)
   Genes: S7W_RS20980 or S7W_RS02045 or S7W_RS12580

16. 5-Methylthioadenosine Phosphorylase, EC 2.4.2.28
   5-Methylthioadenosine + phosphate → 5-Methylthio-5-deoxy-D-ribose 1-phosphate + Adenine  (cytoplasm)
   Genes: S7W_RS10395

17. 5-methylthioribose kinase, EC 2.7.1.100
   5-Methylthio-D-ribose + ATP → 5-Methylthio-5-deoxy-D-ribose 1-phosphate + ADP + H+  (cytoplasm)
   Genes: S7W_RS19425

18. ornithine transaminase, EC 2.6.1.13
   2-Oxoglutarate + Ornithine → L-Glutamate 5-semialdehyde + L-glutamate  (cytoplasm)
   Genes: S7W_RS09825

19. L-ProlineNADP+ 5-oxidoreductase, EC 1.5.1.2
   NADP+ + L-proline ⇌ 1-Pyrroline-5-carboxylate + 2 H+ + NADPH  (cytoplasm)
   Genes: S7W_RS11125

20. L-ProlineNAD+ 5-Oxidoreductase, EC 1.5.1.2, 1.5.99.8
   NAD+ + L-proline → 1-Pyrroline-5-carboxylate + 2 H+ + NADH  (cytoplasm)
   Genes: S7W_RS11125

21. Proline Dehydrogenase, EC 1.5.-.-, 1.5.99.8
   FAD + L-proline → 1-Pyrroline-5-carboxylate + FADH2 + H+  (cytoplasm)
   Genes: S7W_RS14485

22. Proline dehydrogenase (trans-4-Hydroxy-L-proline), EC 1.5.99.8
   trans-4-hydroxy-L-proline + FAD ⇌ L-1-Pyrroline-3-hydroxy-5-carboxylate + FADH2 + H+  (cytoplasm)
   Genes: S7W_RS14485

23. urease, EC 3.5.1.5
   H2O + 2 H+ + Urea → CO2 + 2 Ammonium  (cytoplasm)
   Genes: (S7W_RS11055 and S7W_RS11045 and S7W_RS11050) or unknown genes and S7W_RS0124650 and S7W_RS11060)